One subsystem of AGORA2 Helicobacter pylori Lithuania75, a genome-scale metabolic model of Helicobacter pylori Lithuania75, version 2.01: 3 reactions and 2 genes.
Reactions are grouped by the subsystem they have in other AGORA2 strains.

reaction | equation | compartment | EC | gene rule | PMID
alpha,beta-Dihydroxyethyl-TPP:formaldehyde glycolaldehydetransferase | alpha,beta-Dihydroxyethyl-ThDP + formaldehyde <-> glycerone + H+ + Thiamine diphosphate | cytoplasm | - | WP_014534950.1 | -
D-Xylulose-5-phosphate:formaldehyde glycolaldehydetransferase | formaldehyde + D-xylulose 5-phosphate(2-) <-> glycerone + Glyceraldehyde 3-phosphate | cytoplasm | - | WP_014534950.1 | -
5,10-Methylenetetrahydromethanopterin: NADP+ Oxidoreductase | 5,10-Methylenetetrahydromethanopterin + NADP+ <-> 5,10-Methenyl-5,6,7,8-tetrahydromethanopterin + NADPH | cytoplasm | - | WP_001169378.1 | -

Genes: WP_014534950.1, WP_001169378.1

Subsystem: Methane metabolism